Galactose metabolism in an organism or community that the file does not name
Subsystem of 1496.3127.PATRIC.KEGGprot.bhi (csbl/cdifficile_diet_interactions), a genome-scale metabolic model of an organism or community that the file does not name. It holds 13 reactions and 40 genes.
The model file names no subsystems; reactions are grouped by the subsystem or pathway that their identifiers have in BiGG, VMH, KEGG or MetaCyc, so a group may be only a fragment of its pathway.
Gene identifiers with a prefix, such as cdc:CD196_2168, appear to be sequence matches in KEGG and can belong to other species.

1. Protein-N(pai)-phosphohistidine:sugar N(pai)-phosphotransferase (rxn06934_c), EC 2.7.1.69
   Dulcose + Protein N-pros-phosphohistidine <=> Galactitol 1-phosphate + Protein histidine  (cytosol)
   Genes: cdc:CD196_2168 or cdc:CD196_2136 or toc:Toce_1446 or cdf:CD630_22820 or cdf:CD630_00430 or cdf:CD630_23260 or cdc:CD196_0964 or cdf:CD630_00410 or cdc:CD196_2170 or cdc:CD196_2135 or cdc:CD196_0043

2. Protein-N(pai)-phosphohistidine:sugar N(pai)-phosphotransferase (rxn15459_c), EC 2.7.1.69
   beta-Lactose + Protein N-pros-phosphohistidine <=> Lactose-6-phosphate + Protein histidine  (cytosol)
   Genes: csb:CLSA_c41100 or lfm:LF20184_07460 or stb:SGPB_0908 or cia:BEN51_10670 or ssch:LH95_06740 or str:Sterm_3457 or sri:SELR_04240 or san:gbs1330 or sll:SLITO_v1c06890 or cbv:U729_2187 or str:Sterm_3458 or erm:EYR00_14535 or roc:HF520_11835 or sscu:CEP64_06360 or lalw:BTM29_10595

3. Protein-N(pai)-phosphohistidine:N-Acetyl-D-galactosamine N(pai)-phosphotransferase (rxn15728_c), EC 2.7.1.69
   N-Acetyl-beta-D-galactosamine + Protein N-pros-phosphohistidine <=> N-Acetyl-D-galactosamine 6-phosphate + Protein histidine  (cytosol)
   Genes: stea:C0679_02715 or arf:AR1Y2_0555

4. Sucrose Alpha-Glucohydrolase (rxn33488_c), EC 3.2.1.10, 3.2.1.20, 3.2.1.26
   Sucrose + H2O <=> D-Fructose + ALPHA-D-GLUCOSE  (cytosol)
   Genes: bif:N288_07385 or bcoh:BC6307_05690 or cdc:CD196_0424

5. Stachyose Fructohydrolase (rxn33560_c), EC 3.2.1.26
   Stachyose + H2O <=> Manninotriose + D-Fructose  (cytosol)
   Genes: bcoh:BC6307_05690

6. Raffinose Fructohydrolase (rxn31954_c), EC 3.2.1.26
   Melitose + H2O <=> Melibiose + D-Fructose  (cytosol)
   Genes: bcoh:BC6307_05690

7. 4-epimerase (rxn38829_c), EC 5.1.3.2
   UDP-glucose <=> UDP-galactose  (cytosol)
   Genes: cdc:CD196_2555

8. UDPglucose:alpha-D-galactose-1-phosphate uridylyltransferase (rxn00701_c), EC 2.7.7.12
   D-Galactose 1-phosphate + UDP-glucose <=> UDP-galactose + Glucose-1-phosphate  (cytosol)
   Genes: cdc:CD196_1203

9. CTP:D-Tagatose 6-phosphate 1-phosphotransferase (rxn32803_c), EC 2.7.1.11
   D-Tagatose 6-phosphate + CTP <=> CDP + D-Tagatose 1,6-biphosphate + H+  (cytosol)
   Genes: cdf:CD630_33950 or pdc:CDIF630_03359

10. ITP:D-Tagatose 6-phosphate 1-phosphotransferase (rxn32571_c), EC 2.7.1.11
   ITP + D-Tagatose 6-phosphate <=> H+ + IDP + D-Tagatose 1,6-biphosphate  (cytosol)
   Genes: cdf:CD630_33950 or pdc:CDIF630_03359

11. UTP:D-Tagatose 6-phosphate 1-phosphotransferase (rxn32492_c), EC 2.7.1.11
   UTP + D-Tagatose 6-phosphate <=> UDP + H+ + D-Tagatose 1,6-biphosphate  (cytosol)
   Genes: cdf:CD630_33950 or pdc:CDIF630_03359

12. ATP:D-tagatose-6-phosphate 1-phosphotransferase (rxn33087_c), EC 2.7.1.11, 2.7.1.144, 2.7.1.56
   ATP + D-Tagatose 6-phosphate <=> ADP + H+ + D-Tagatose 1,6-biphosphate  (cytosol)
   Genes: cdf:CD630_33950 or pdc:CDIF630_03359 or cdc:CD196_3227 or cdf:CD630_31100

13. D-Tagatose 1,6-Bisphosphate D-Glyceraldehyde-3-Phosphate-Lyase (Glycerone-Phosphate-Forming) (rxn00787_c), EC 4.1.2.40
   D-Tagatose 1,6-biphosphate <=> Glycerone-phosphate + Glyceraldehyde3-phosphate  (cytosol)
   Genes: lgo:JCM16774_0618 or cdc:CD196_3224 or cdc:CD196_2866

Genes: cdc:CD196_2168, cdc:CD196_2136, toc:Toce_1446, cdf:CD630_22820, cdf:CD630_00430, cdf:CD630_23260, cdc:CD196_0964, cdf:CD630_00410, cdc:CD196_2170, cdc:CD196_2135, cdc:CD196_0043, csb:CLSA_c41100, lfm:LF20184_07460, stb:SGPB_0908, cia:BEN51_10670, ssch:LH95_06740, str:Sterm_3457, sri:SELR_04240, san:gbs1330, sll:SLITO_v1c06890, cbv:U729_2187, str:Sterm_3458, erm:EYR00_14535, roc:HF520_11835, sscu:CEP64_06360, lalw:BTM29_10595, bif:N288_07385, bcoh:BC6307_05690, cdc:CD196_0424, cdc:CD196_2555, cdf:CD630_33950, pdc:CDIF630_03359, cdc:CD196_3227, cdf:CD630_31100, cdc:CD196_1203, stea:C0679_02715, arf:AR1Y2_0555, lgo:JCM16774_0618, cdc:CD196_3224, cdc:CD196_2866